# Cardiolipin Biosynthesis CL(18:1(9Z)/18:4(6Z,9Z,12Z,15Z)/18:0/22:6(4Z,7Z,10Z,13Z,16Z,19Z)) (SMP0653444)

Organism: Rattus norvegicus
Category: Metabolite Pathway / Metabolic

## Summary
Cardiolipin (CL) is an important component of the inner mitochondrial membrane where it constitutes about 20% of the total lipid composition. It is essential for the optimal function of numerous enzymes that are involved in mitochondrial energy metabolism (Wikipedia). Cardiolipin biosynthesis occurs mainly in the mitochondria, but there also exists an alternative synthesis route for CDP-diacylglycerol that takes place in the endoplasmic reticulum. This second route may supplement this pathway. All membrane-localized enzymes are coloured dark green in the image. First, dihydroxyacetone phosphate (or glycerone phosphate) from glycolysis is used by the cytosolic enzyme glycerol-3-phosphate dehydrogenase [NAD(+)] to synthesize sn-glycerol 3-phosphate. Second, the mitochondrial outer membrane enzyme glycerol-3-phosphate acyltransferase esterifies an acyl-group to the sn-1 position of sn-glycerol 3-phosphate to form 1-acyl-sn-glycerol 3-phosphate (lysophosphatidic acid or LPA). Third, the enzyme 1-acyl-sn-glycerol-3-phosphate acyltransferase converts LPA into phosphatidic acid (PA or 1,2-diacyl-sn-glycerol 3-phosphate) by esterifying an acyl-group to the sn-2 position of the glycerol backbone. PA is then transferred to the inner mitochondrial membrane to continue cardiolipin synthesis. Fourth, magnesium-dependent phosphatidate cytidylyltransferase catalyzes the conversion of PA into CDP-diacylglycerol. Fifth, CDP-diacylglycerol--glycerol-3-phosphate 3-phosphatidyltransferase synthesizes phosphatidylglycerophosphate (PGP). Sixth, phosphatidylglycerophosphatase and protein-tyrosine phosphatase dephosphorylates PGP to form phosphatidylglycerol (PG). Last, cardiolipin synthase catalyzes the synthesis of cardiolipin by transferring a phosphatidyl group from a second CDP-diacylglycerol to PG. It requires a divalent metal cation cofactor.

## References
PMID 15057822, PMID 22673903, PMID 15489334, PMID 15632090